EMBL GEMs Bacillus flexus KLBMP 4941: TCA cycle
Organism: Bacillus flexus KLBMP 4941
3 reactions and 7 genes.
The model file names no subsystems; reactions are grouped by the subsystem or pathway that their identifiers have in BiGG, VMH, KEGG or MetaCyc, so a group may be only a fragment of its pathway.

1. 2-oxoglutarate synthase (rev), EC 1.2.7.3
   2-Oxoglutarate + Coenzyme A + H+ + Oxidized ferredoxin → CO2 + Succinyl-CoA + Reduced ferredoxin  (cytosol)
   Genes: LZP85_RS13230 and LZP85_RS13225

2. Pyruvate carboxylase, EC 6.4.1.1
   ATP + Bicarbonate + Pyruvate → ADP + H+ + Oxaloacetate + Phosphate  (cytosol)
   Genes: WP_076513001.1 or WP_078989332.1 or WP_078990560.1 or (WP_025908828.1 and WP_078989332.1)

3. Pyruvate dehydrogenase (dihydrolipoamide dehydrogenase) reversible, EC 1.8.1.4
   Nicotinamide adenine dinucleotide + Dihydrolipoamide → H+ + Nicotinamide adenine dinucleotide - reduced + Lipoamide  (cytosol)
   Genes: WP_061785909.1